Valine, leucine and isoleucine degradation in Bacteroidales bacterium CIM:MAG 858 (metagenomic species pangenome msp_0593)
Subsystem of Gut microbiome atlas model msp_0593, a genome-scale metabolic model of Bacteroidales bacterium CIM:MAG 858 (metagenomic species pangenome msp_0593). It holds 10 reactions.
The model file names no subsystems; reactions are grouped by the subsystem or pathway that their identifiers have in BiGG, VMH, KEGG or MetaCyc, so a group may be only a fragment of its pathway.

- L-methylmalonyl-CoA <-> Succinyl-CoA in the cytosol. (R)-2-Methyl-3-oxopropanoyl-CoA CoA-carbonylmutase (EC 5.4.99.2), no gene assigned.
- 2-Oxoglutarate + L-Leucine <-> L-Glutamate + 4MOP in the cytosol. L-Leucine:2-oxoglutarate aminotransferase (EC 2.6.1.42, 2.6.1.6, 2.6.1.67), no gene assigned.
- 2-Oxoglutarate + L-Valine <-> L-Glutamate + 3-Methyl-2-oxobutanoate in the cytosol. L-Valine:2-oxoglutarate aminotransferase (EC 2.6.1.42, 2.6.1.6), no gene assigned.
- 2-Oxoglutarate + L-Isoleucine <-> L-Glutamate + 3MOP in the cytosol. L-Isoleucine:2-oxoglutarate aminotransferase (EC 2.6.1.42), no gene assigned.
- ATP + Propionyl-CoA + H2CO3 -> ADP + Phosphate + H+ + D-methylmalonyl-CoA in the cytosol. Propanoyl-CoA:carbon-dioxide ligase (ADP-forming) (EC 6.4.1.3), no gene assigned.
- L-methylmalonyl-CoA <-> D-methylmalonyl-CoA in the cytosol. (R)-2-Methyl-3-oxopropanoyl-CoA 2-epimerase (EC 5.1.99.1), no gene assigned.
- 3-Hydroxyisovaleryl-CoA -> H2O + Dimethylacryloyl-CoA in the cytosol. 3-Hydroxyisopentyl-CoA hydro-lyase (EC 4.2.1.17), no gene assigned.
- FADH2 + Dimethylacryloyl-CoA -> FAD + Isovaleryl-CoA in the cytosol. 3-Methylbutanoyl-CoA:(acceptor) 2,3-oxidoreductase (EC 1.3.99.3, 1.3.99.10), no gene assigned.
- 2-methyl-3-hydroxy-butyryl-CoA <-> H2O + Tiglyl-CoA in the cytosol. (2S,3S)-3-Hydroxy-2-methylbutanoyl-CoA hydro-liase (EC 4.2.1.17), no gene assigned.
- H2O + Methacrylyl-CoA <-> (S)-3-Hydroxyisobutyryl-CoA in the cytosol. (S)-3-Hydroxyisobutyryl-CoA hydro-lyase (EC 4.2.1.17), no gene assigned.